Reactions with no subsystem in an organism or community that the file does not name (part 1 of 2)
Subsystem of new_model_add_3 (marichards/methanococcus), a genome-scale metabolic model of an organism or community that the file does not name. It holds 193 reactions and 77 genes.

1. aminopeptidase
   H + H2O + met-L-ala-L <=> L-Methionine + L-Alanine  (cytosol)
   Genes: fig|267377.1.peg.1204 or fig|267377.1.peg.1444

2. aminopeptidase
   H2O + ala-L-Thr-L <=> L-Alanine + L-Threonine  (cytosol)
   Genes: fig|267377.1.peg.1204 or fig|267377.1.peg.1444

3. aminopeptidase
   H2O + ala-L-glu-L <=> L-Alanine + L-Glutamate  (cytosol)
   Genes: fig|267377.1.peg.1204 or fig|267377.1.peg.1444

4. aminopeptidase, EC 3.4.13.18
   H2O + L-alanylglycine <=> L-Alanine + Glycine  (cytosol)
   Genes: fig|267377.1.peg.1204 or fig|267377.1.peg.1444

5. aminopeptidase, EC 3.4.13.18
   H2O + gly-asp-L <=> L-Aspartate + Glycine  (cytosol)
   Genes: fig|267377.1.peg.1204 or fig|267377.1.peg.1444

6. Gly-Cys aminopeptidase, EC 3.4.11.2
   H2O + Gly-Cys <=> Glycine + L-Cysteine  (cytosol)
   Genes: fig|267377.1.peg.1204 or fig|267377.1.peg.1444

7. aminopeptidase
   H2O + gly-asn-L <=> Glycine + L-Asparagine  (cytosol)
   Genes: fig|267377.1.peg.1204 or fig|267377.1.peg.1444

8. Gly-Leu aminopeptidase, EC 3.4.11.2
   H2O + Gly-Leu <=> Glycine + L-Leucine  (cytosol)
   Genes: fig|267377.1.peg.1204 or fig|267377.1.peg.1444

9. aminopeptidase, EC 3.4.13.18
   H2O + Gly-Gln <=> Glycine + L-Glutamine  (cytosol)
   Genes: fig|267377.1.peg.1204 or fig|267377.1.peg.1444

10. Gly-Phe aminopeptidase, EC 3.4.11.2
   H2O + Gly-Phe <=> Glycine + L-Phenylalanine  (cytosol)
   Genes: fig|267377.1.peg.1204 or fig|267377.1.peg.1444

11. aminopeptidase
   H2O + gly-glu-L <=> Glycine + L-Glutamate  (cytosol)
   Genes: fig|267377.1.peg.1204 or fig|267377.1.peg.1444

12. Gly-Try aminopeptidase, EC 3.4.11.2
   H2O + Gly-Tyr <=> Glycine + L-Tyrosine  (cytosol)
   Genes: fig|267377.1.peg.1204 or fig|267377.1.peg.1444

13. aminopeptidase, EC 3.4.13.18
   H2O + Gly-Met <=> L-Methionine + Glycine  (cytosol)
   Genes: fig|267377.1.peg.1204 or fig|267377.1.peg.1444

14. acetyl-phosphate ammonia:thioredoxin disulfide, EC 1.21.4.2
   2 H + Reduced thioredoxin + Phosphate + Glycine => Oxidized thioredoxin + H2O + NH3 + Acetylphosphate  (cytosol)
   Genes: unknown gene

15. Hydrogenobyrinate  <=> Hydrogenobyrinate a,c diamide
   H2O + 2 ATP + 2 L-Glutamine + Hydrogenobyrinate <=> 2 ADP + PPi + 2 L-Glutamate + Hydrogenobyrinate_diamide  (cytosol)
   Genes: fig|267377.1.peg.1478 or fig|267377.1.peg.1477 or fig|267377.1.peg.28

16. aminopeptidase, EC 3.4.13.18
   H2O + Ala-Gln <=> L-Alanine + L-Glutamine  (cytosol)
   Genes: fig|267377.1.peg.1204 or fig|267377.1.peg.1444

17. aminopeptidase, EC 3.4.13.18
   H2O + ala-L-asp-L <=> L-Alanine + L-Aspartate  (cytosol)
   Genes: fig|267377.1.peg.1204 or fig|267377.1.peg.1444

18. aminopeptidase, EC 3.4.13.18
   H2O + Ala-His <=> L-Alanine + L-Histidine  (cytosol)
   Genes: fig|267377.1.peg.1204 or fig|267377.1.peg.1444

19. asparagine biosythesis II
   ATP + L-Aspartate + NH3 <=> PPi + AMP + L-Asparagine  (cytosol)

20. NCAIR synthetase and NCAIR mutase
   ATP + AIR + H2CO3 => H + Phosphate + 5'-Phosphoribosyl-4-carboxy-5-aminoimidazole + ADP  (cytosol)
   Genes: unknown gene and fig|267377.1.peg.282

21. isohexadecanoyl-phosphatidate cytidylyltransferase, EC 2.7.7.41
   1_2-diisohexadecanoyl-sn-glycerol_3-phosphate + CTP <=> CDP-1_2-diisohexadecanoylglycerol + PPi  (cytosol)
   Genes: fig|267377.1.peg.1698

22. isohexadecanoyl-CDPdiacylglycerol-serine O-phosphatidyltransferase, EC 2.7.8.8
   L-Serine + CDP-1_2-diisohexadecanoylglycerol => H + CMP + Diisohexadecanoylphosphatidylserine  (cytosol)
   Genes: fig|267377.1.peg.1171

23. NAD kinase (dTTP), EC 2.7.1.23
   NAD + TTP <=> NADP + dTDP  (cytosol)
   Genes: fig|267377.1.peg.1489

24. Undecaprenyl-diphospho-N-acetylmuramoyl-(N-acetylglucosamine)-, EC 6.3.1.2
   ATP + NH3 + Undecaprenyl-diphospho-N-acetylmuramoyl-N-acetylglucosamine-L-ala-D-glu-meso-2-6-diaminopimeloyl-D-ala-D-ala => H + Phosphate + ADP + Undecaprenyl-diphospho-N-acetylmuramoyl-N-acetylglucosamine-L-alanyl-D-glutaminyl-meso-2_6-diaminopimeloyl-D-alanyl-D-alanine  (cytosol)
   Genes: fig|267377.1.peg.1206

25. Protein biosynthesis
   => Protein_biosynthesis  (cytosol)
   Genes: unknown genes and fig|267377.1.peg.1060 and unknown gene and fig|267377.1.peg.326 and unknown gene and fig|267377.1.peg.946 and unknown genes and fig|267377.1.peg.575 and unknown gene and fig|267377.1.peg.397 and unknown gene and fig|267377.1.peg.1592 and unknown genes and fig|267377.1.peg.1255 and unknown genes and fig|267377.1.peg.1011 and unknown genes and fig|267377.1.peg.1026 and fig|267377.1.peg.1474 and fig|267377.1.peg.697 and unknown genes and fig|267377.1.peg.1510 and unknown genes and fig|267377.1.peg.263 and unknown gene and fig|267377.1.peg.1614 and unknown gene and fig|267377.1.peg.584 and fig|267377.1.peg.1496 and unknown gene and fig|267377.1.peg.414 and unknown genes and fig|267377.1.peg.1616 and unknown genes

26. 2-Acetolactate carboxy-lyase, EC 4.1.1.5
   H + ALCTT => CO2 + ACTN  (cytosol)
   Genes: fig|267377.1.peg.613

27. DNA replication
   => DNA_replication  (cytosol)
   Genes: (fig|267377.1.peg.402 or fig|267377.1.peg.1397) and unknown genes and fig|267377.1.peg.1516 and unknown genes and fig|267377.1.peg.594 and unknown gene and fig|267377.1.peg.956 and unknown genes and fig|267377.1.peg.1286 and fig|267377.1.peg.970

28. succinate dehyrdogenase
   Ubiquinone-8 + FADH2 => FAD + Ubiquinol-8  (cytosol)
   Genes: fig|267377.1.peg.1277 and fig|267377.1.peg.1067

29. CDP-diacylglycerol synthetase (n-C14:1), EC 2.7.7.41
   CTP + 1_2-ditetradec-7-enoyl-sn-glycerol_3-phosphate <=> PPi + CDP-1_2-ditetradec-7-enoylglycerol  (cytosol)
   Genes: fig|267377.1.peg.1698

30. Phosphatidylserine syntase (n-C14:1), EC 2.7.8.8
   L-Serine + CDP-1_2-ditetradec-7-enoylglycerol => H + CMP + phosphatidylserine_ditetradec-7-enoyl  (cytosol)
   Genes: fig|267377.1.peg.1171

31. 2-Acetolactate methylmutase, EC 5.4.99.3
   ALCTT <=> 2-Oxo-3-hydroxyisovalerate  (cytosol)
   Genes: fig|267377.1.peg.654

32. CDP-diacylglycerol synthetase (n-C16:0), EC 2.7.7.41
   CTP + 1_2-dihexadecanoyl-sn-glycerol_3-phosphate <=> PPi + CDP-1_2-dihexadecanoylglycerol  (cytosol)
   Genes: fig|267377.1.peg.1698

33. Phosphatidylserine syntase (n-C16:0), EC 2.7.8.8
   L-Serine + CDP-1_2-dihexadecanoylglycerol => H + CMP + phosphatidylserine_dihexadecanoyl  (cytosol)
   Genes: fig|267377.1.peg.1171

34. CDP-diacylglycerol synthetase (n-C18:1), EC 2.7.7.41
   CTP + 1_2-dioctadec-11-enoyl-sn-glycerol_3-phosphate <=> PPi + CDP-1_2-dioctadec-11-enoylglycerol  (cytosol)
   Genes: fig|267377.1.peg.1698

35. Phosphatidylserine syntase (n-C18:1), EC 2.7.8.8
   L-Serine + CDP-1_2-dioctadec-11-enoylglycerol => H + CMP + phosphatidylserine_dioctadec-11-enoyl  (cytosol)
   Genes: fig|267377.1.peg.1171

36. hydrogen peroxide reductase (thioredoxin), EC 1.11.1.-
   Reduced thioredoxin + H2O2 => Oxidized thioredoxin + 2 H2O  (cytosol)
   Genes: fig|267377.1.peg.1635 or fig|267377.1.peg.958

37. isotetradecanoyl-phosphatidate cytidylyltransferase, EC 2.7.7.41
   CTP + 1_2-diisotetradecanoyl-sn-glycerol_3-phosphate <=> PPi + CDP-1_2-diisotetradecanoylglycerol  (cytosol)
   Genes: fig|267377.1.peg.1698

38. isotetradecanoyl-CDPdiacylglycerol-serine O-phosphatidyltransferase, EC 2.7.8.8
   L-Serine + CDP-1_2-diisotetradecanoylglycerol => H + CMP + Diisotetradecanoylphosphatidylserine  (cytosol)
   Genes: fig|267377.1.peg.1171

39. RNA transcription
   => RNA_transcription  (cytosol)
   Genes: unknown genes and fig|267377.1.peg.1526 and unknown genes and fig|267377.1.peg.323

40. FACOAL170(ISO), EC 6.2.1.3
   H + CoA + ATP + fa11 => PPi + AMP + Iso C170 CoA C38H64N7O17P3S1  (cytosol)
   Genes: fig|267377.1.peg.566

41. isoheptadecanoyl-1-acylglycerol-3-phosphate O-acyltransferase, EC 2.3.1.51
   Iso C170 CoA C38H64N7O17P3S1 + 1-isoheptadecanoyl-sn-glycerol_3-phosphate => CoA + 1_2-diisoheptadecanoyl-sn-glycerol_3-phosphate  (cytosol)
   Genes: unknown gene

42. isoheptadecanoyl-phosphatidate cytidylyltransferase, EC 2.7.7.41
   CTP + 1_2-diisoheptadecanoyl-sn-glycerol_3-phosphate <=> PPi + CDP-1_2-diisoheptadecanoylglycerol  (cytosol)
   Genes: fig|267377.1.peg.1698

43. isoheptadecanoyl-CDPdiacylglycerol-serine O-phosphatidyltransferase, EC 2.7.8.8
   L-Serine + CDP-1_2-diisoheptadecanoylglycerol => H + CMP + Diisoheptadecanoylphosphatidylserine  (cytosol)
   Genes: fig|267377.1.peg.1171

44. isoheptadecanoyl-phosphatidylserine decarboxylase, EC 4.1.1.65
   2 H + Diisoheptadecanoylphosphatidylserine => CO2 + Diisoheptadecanoylphosphatidylethanolamine  (cytosol)
   Genes: unknown gene

45. isoheptadecanoyl-CDPdiacylglycerol:sn-glycerol-3-phosphate 3-phosphatidyltransferase, EC 2.7.8.5
   CDP-1_2-diisoheptadecanoylglycerol + Glycerol-3-phosphate => CMP + Diisoheptadecanoylphosphatidylglycerophosphate  (cytosol)
   Genes: unknown gene

46. isoheptadecanoyl-Phosphatidylglycerophosphate phosphohydrolase, EC 3.1.3.27
   H2O + Diisoheptadecanoylphosphatidylglycerophosphate => H + Phosphate + Diisoheptadecanoylphosphatidylglycerol  (cytosol)
   Genes: fig|267377.1.peg.1631

47. isoheptadecanoyl-cardiolipin synthase
   2 Diisoheptadecanoylphosphatidylglycerol => Glycerol + Isoheptadecanoylcardiolipin_B._subtilis  (cytosol)
   Genes: unknown gene

48. isoheptadecanoyl-glycerol-3-phosphate O-acyltransferase, EC 2.3.1.15
   Iso C170 CoA C38H64N7O17P3S1 + Glycerol-3-phosphate => CoA + 1-isoheptadecanoyl-sn-glycerol_3-phosphate  (cytosol)
   Genes: unknown gene

49. CDP-diacylglycerol synthetase (n-C14:0), EC 2.7.7.41
   CTP + 1_2-ditetradecanoyl-sn-glycerol_3-phosphate <=> PPi + CDP-1_2-ditetradecanoylglycerol  (cytosol)
   Genes: fig|267377.1.peg.1698

50. Phosphatidylserine syntase (n-C14:0), EC 2.7.8.8
   L-Serine + CDP-1_2-ditetradecanoylglycerol => H + CMP + phosphatidylserine_ditetradecanoyl  (cytosol)
   Genes: fig|267377.1.peg.1171

51. isopentadecanoyl-phosphatidate cytidylyltransferase, EC 2.7.7.41
   CTP + 1_2-diisopentadecanoyl-sn-glycerol_3-phosphate <=> PPi + CDP-1_2-diisopentadecanoylglycerol  (cytosol)
   Genes: fig|267377.1.peg.1698

52. isopentadecanoyl-CDPdiacylglycerol-serine O-phosphatidyltransferase, EC 2.7.8.8
   L-Serine + CDP-1_2-diisopentadecanoylglycerol => H + CMP + Diisopentadecanoylphosphatidylserine  (cytosol)
   Genes: fig|267377.1.peg.1171

53. FACOAL170(anteiso), EC 6.2.1.3
   H + CoA + ATP + fa12 => PPi + AMP + Anteiso C170 CoA C38H64N7O17P3S1  (cytosol)
   Genes: fig|267377.1.peg.566

54. anteisoheptadecanoyl-1-acylglycerol-3-phosphate O-acyltransferase, EC 2.3.1.51
   Anteiso C170 CoA C38H64N7O17P3S1 + 1-anteisoheptadecanoyl-sn-glycerol_3-phosphate => CoA + 1_2-dianteisoheptadecanoyl-sn-glycerol_3-phosphate  (cytosol)
   Genes: unknown gene

55. anteisoheptadecanoyl-phosphatidate cytidylyltransferase, EC 2.7.7.41
   CTP + 1_2-dianteisoheptadecanoyl-sn-glycerol_3-phosphate <=> PPi + CDP-1_2-dianteisoheptadecanoylglycerol  (cytosol)
   Genes: fig|267377.1.peg.1698

56. anteisoheptadecanoyl-CDPdiacylglycerol-serine O-phosphatidyltransferase, EC 2.7.8.8
   L-Serine + CDP-1_2-dianteisoheptadecanoylglycerol => H + CMP + Dianteisoheptadecanoylphosphatidylserine  (cytosol)
   Genes: fig|267377.1.peg.1171

57. anteisoheptadecanoyl-phosphatidylserine decarboxylase, EC 4.1.1.65
   2 H + Dianteisoheptadecanoylphosphatidylserine => CO2 + Dianteisoheptadecanoylphosphatidylethanolamine  (cytosol)
   Genes: unknown gene

58. anteisoheptadecanoyl-CDPdiacylglycerol:sn-glycerol-3-phosphate 3-phosphatidyltransferase, EC 2.7.8.5
   CDP-1_2-dianteisoheptadecanoylglycerol + Glycerol-3-phosphate => CMP + Dianteisoheptadecanoylphosphatidylglycerophosphate  (cytosol)
   Genes: unknown gene

59. anteisoheptadecanoyl-Phosphatidylglycerophosphate phosphohydrolase, EC 3.1.3.27
   H2O + Dianteisoheptadecanoylphosphatidylglycerophosphate => H + Phosphate + Dianteisoheptadecanoylphosphatidylglycerol  (cytosol)
   Genes: fig|267377.1.peg.1631

60. anteisoheptadecanoyl-cardiolipin synthase
   2 Dianteisoheptadecanoylphosphatidylglycerol => Glycerol + Anteisoheptadecanoylcardiolipin_B._subtilis  (cytosol)
   Genes: unknown gene

61. anteisoheptadecanoyl-glycerol-3-phosphate O-acyltransferase, EC 2.3.1.15
   Anteiso C170 CoA C38H64N7O17P3S1 + Glycerol-3-phosphate => CoA + 1-anteisoheptadecanoyl-sn-glycerol_3-phosphate  (cytosol)
   Genes: unknown gene

62. cpd00155 phosphorylase
   H + Phosphate + Glycogen <=> Glucose-1-phosphate + glycogenn-1  (cytosol)
   Genes: fig|267377.1.peg.1220

63. aminopeptidase
   H2O + gly-pro-L => H + Glycine + L-Proline  (cytosol)
   Genes: fig|267377.1.peg.1204 or fig|267377.1.peg.1444

64. aminopeptidase, EC 3.4.13.18
   H2O + Ala-Leu => L-Alanine + L-Leucine  (cytosol)
   Genes: fig|267377.1.peg.1204 or fig|267377.1.peg.1444

65. CDP-diacylglycerol synthetase (n-C12:0), EC 2.7.7.41
   CTP + 1_2-didodecanoyl-sn-glycerol_3-phosphate <=> PPi + CDP-1_2-didodecanoylglycerol  (cytosol)
   Genes: fig|267377.1.peg.1698

66. Phosphatidylserine syntase (n-C12:0), EC 2.7.8.8
   L-Serine + CDP-1_2-didodecanoylglycerol => H + CMP + phosphatidylserine_didodecanoyl  (cytosol)
   Genes: fig|267377.1.peg.1171

67. fatty-acid--CoA ligase (octadecenoate)
   H + CoA + ATP + octadecenoate => PPi + AMP + Octadecenoyl-CoA  (cytosol)
   Genes: fig|267377.1.peg.566

68. Fatty acid oxidation (double bond on odd num. carbon), peroxisomal
   8 CoA + 8 H2O + 8 NAD + 7 O2 + Octadecenoyl-CoA => 8 H + 9 Acetyl-CoA + 8 NADH + 7 H2O2  (cytosol)
   Genes: unknown gene

69. b-ketoacyl synthetase (n-C14:0)
   17 H + Acetyl-CoA + 12 NADPH + 6 Malonyl-CoA => 6 CO2 + 7 CoA + 5 H2O + 12 NADP + Myristic_acid  (cytosol)
   Genes: unknown gene

70. fatty acid synthase (n-C16:0)
   3 H + 2 NADPH + Myristic_acid + Malonyl-CoA => CO2 + CoA + H2O + 2 NADP + Palmitate  (cytosol)
   Genes: unknown gene

71. fatty acid synthase (n-C18:0)
   3 H + 2 NADPH + Palmitate + Malonyl-CoA => CO2 + CoA + H2O + 2 NADP + Octadecanoate (n-C18:0)  (cytosol)
   Genes: unknown gene

72. Lysophospholipase L2 (2-acylglycerophosphotidate, n-C18:0), EC 3.1.1.5
   H + Octadecanoate (n-C18:0) + Glycerol-3-phosphate => H2O + 2-octadecanoyl-sn-glycerol_3-phosphate  (cytosol)
   Genes: unknown gene

73. Phospholipase A1 (phosphatidate, n-C18:0) (periplasm), EC 3.1.1.32
   H + Octadecanoate (n-C18:0) + 2-octadecanoyl-sn-glycerol_3-phosphate => H2O + 1_2-dioctadecanoyl-sn-glycerol_3-phosphate  (cytosol)
   Genes: fig|267377.1.peg.276

74. CDP-diacylglycerol synthetase (n-C18:0), EC 2.7.7.41
   CTP + 1_2-dioctadecanoyl-sn-glycerol_3-phosphate <=> PPi + CDP-1_2-dioctadecanoylglycerol  (cytosol)
   Genes: fig|267377.1.peg.1698

75. Phosphatidylserine syntase (n-C18:0), EC 2.7.8.8
   L-Serine + CDP-1_2-dioctadecanoylglycerol => H + CMP + phosphatidylserine_dioctadecanoyl  (cytosol)
   Genes: fig|267377.1.peg.1171

76. Phosphatidylserine decarboxylase (n-C18:0), EC 4.1.1.65
   2 H + phosphatidylserine_dioctadecanoyl => CO2 + phosphatidylethanolamine_dioctadecanoyl  (cytosol)
   Genes: unknown gene

77. Phosphatidylglycerol synthase (n-C18:0), EC 2.7.8.5
   CDP-1_2-dioctadecanoylglycerol + Glycerol-3-phosphate => CMP + Phosphatidylglycerophosphate_dioctadecanoyl  (cytosol)
   Genes: unknown gene

78. phosphatidylglycerol phosphate phosphatase (n-C18:0), EC 3.1.3.27
   H2O + Phosphatidylglycerophosphate_dioctadecanoyl => H + Phosphate + Phosphatidylglycerol_dioctadecanoyl  (cytosol)
   Genes: fig|267377.1.peg.1631

79. stearoyl-cardiolipin synthase
   2 Phosphatidylglycerol_dioctadecanoyl => Glycerol + Stearoylcardiolipin_B._subtilis  (cytosol)
   Genes: unknown gene

80. fatty acid synthase (n-C14:0)
   CO2 + CoA + H2O + 2 NADP + Myristic_acid => 3 H + 2 NADPH + ddca + Malonyl-CoA  (cytosol)
   Genes: unknown gene

81. acyl-[acyl-carrier-protein] synthetase  (n-C12:0), EC 6.2.1.20
   H + ATP + ACP + ddca => PPi + AMP + Dodecanoyl-ACP  (cytosol)
   Genes: unknown gene

82. 3-hydroxy-myristoyl-ACP synthesis
   2 H + NADPH + Malonyl-acyl-carrierprotein- + Dodecanoyl-ACP => CO2 + NADP + ACP + HMA  (cytosol)
   Genes: unknown gene

83. C180SN
   7 CO2 + 8 H2O + 16 NADP + 7 ACP + Octadecanoyl-ACP => 23 H + 16 NADPH + 7 Malonyl-acyl-carrierprotein- + Acetoacetyl-ACP  (cytosol)
   Genes: unknown gene

84. 5-methyl-hexanoyl-ACP:malonyl-[acyl-carrier-protein] C-acyltransferase (decarboxylating), EC 2.3.1.0
   H + 5-methyl-hexanoyl-ACP + Malonyl-acyl-carrierprotein- => CO2 + ACP + 7-methyl-3-oxo-octanoyl-ACP  (cytosol)
   Genes: fig|267377.1.peg.1211

85. 7-methyl-3-oxo-octanoyl-ACP:NADP+ oxidoreductase, EC 1.1.1.0
   H + NADPH + 7-methyl-3-oxo-octanoyl-ACP => NADP + 7-methyl-3-hydroxy-octanoyl-ACP  (cytosol)
   Genes: unknown gene

86. 7-methyl-3-hydroxy-octanoyl-ACP hydro-lyase, EC 4.2.1.0
   7-methyl-3-hydroxy-octanoyl-ACP => H2O + 7-methyl-trans-oct-2-enoyl-ACP  (cytosol)
   Genes: unknown gene

87. 7-methyl-trans-oct-2-enoyl-ACP:NADP+ oxidoreductase (A-specific), EC 1.3.1.0
   H + NADPH + 7-methyl-trans-oct-2-enoyl-ACP => NADP + 7-methyl-octanoyl-ACP  (cytosol)
   Genes: unknown gene

88. 7-methyl-octanoyl-ACP:malonyl-[acyl-carrier-protein] C-acyltransferase (decarboxylating), EC 2.3.1.0
   H + Malonyl-acyl-carrierprotein- + 7-methyl-octanoyl-ACP => CO2 + ACP + 9-methyl-3-oxo-decanoyl-ACP  (cytosol)
   Genes: fig|267377.1.peg.1211

89. 9-methyl-3-oxo-decanoyl-ACP:NADP+ oxidoreductase, EC 1.1.1.0
   H + NADPH + 9-methyl-3-oxo-decanoyl-ACP => NADP + 9-methyl-3-hydroxy-decanoyl-ACP  (cytosol)
   Genes: unknown gene

90. 9-methyl-3-hydroxy-decanoyl-ACP hydro-lyase, EC 4.2.1.0
   9-methyl-3-hydroxy-decanoyl-ACP => H2O + 9-methyl-trans-dec-2-enoyl-ACP  (cytosol)
   Genes: unknown gene

91. 9-methyl-trans-dec-2-enoyl-ACP:NADP+ oxidoreductase (A-specific), EC 1.3.1.0
   H + NADPH + 9-methyl-trans-dec-2-enoyl-ACP => NADP + 9-methyl-decanoyl-ACP  (cytosol)
   Genes: unknown gene

92. 9-methyl-decanoyl-ACP:malonyl-[acyl-carrier-protein] C-acyltransferase (decarboxylating), EC 2.3.1.0
   H + Malonyl-acyl-carrierprotein- + 9-methyl-decanoyl-ACP => CO2 + ACP + 11-methyl-3-oxo-dodecanoyl-ACP  (cytosol)
   Genes: fig|267377.1.peg.1211

93. 11-methyl-3-oxo-dodecanoyl-ACP:NADP+ oxidoreductase, EC 1.1.1.0
   H + NADPH + 11-methyl-3-oxo-dodecanoyl-ACP => NADP + 11-methyl-3-hydroxy-dodecanoyl-ACP  (cytosol)
   Genes: unknown gene